One subsystem of AGORA2 Acinetobacter baumannii Ab44444, a genome-scale metabolic model of Acinetobacter baumannii Ab44444, version 2.01: 3 reactions and 4 genes.

- 2,5-Dioxopentanoate + H2O + NADP+ ⇌ 2-Oxoglutarate + 2 H+ + NADPH in the cytosol. 2,5-dioxopentanoate:NADP+ 5-oxidoreductase (EC 1.2.1.3, 1.2.1.26), encoded by W9M_RS17375 or W9M_RS14480. MetaNetX MNXR5727.
- D-ribulose 5-phosphate(2-) ⇌ D-Arabinose 5-phosphate in the cytosol. arabinose-5-phosphate isomerase (EC 5.3.1.13), encoded by W9M_RS17900. MetaNetX MNXR300.
- L-Ribulose 5-phosphate ⇌ L-Xylulose 5-phosphate in the cytosol. L-ribulose-5-phosphate 3-epimerase (EC 5.1.3.22, 5.-.-.-), encoded by 1168591.3.1121_38.peg. MetaNetX MNXR5347.

Subsystem: Pentose and glucuronate interconversions